2702.107 (emmamglass/Gardnerella_Pangenome): Glyoxylate and dicarboxylate metabolism
Organism: Gardnerella vaginalis
3 reactions and 4 genes.
The model file names no subsystems; reactions are grouped by the subsystem or pathway that their identifiers have in BiGG, VMH, KEGG or MetaCyc, so a group may be only a fragment of its pathway.
Identifiers like hae:halTADL_3051 are KEGG genes, often of other species, which seem to stand in for this genome's matching genes.

- 10-Formyltetrahydrofolate + H2O <=> Formate + Tetrahydrofolate + H+ in the cytosol. Formyltetrahydrofolate Hydrolase (EC 3.5.1.10), encoded by hae:halTADL_3051.
- 2-Phosphoglycolate + H2O => Glycolate + Phosphate in the cytosol. Phosphoglycolate Phosphatase, Glyoxysomal (EC 3.1.3.18), encoded by gvh:HMPREF9231_0751 or cgy:CGLY_10085.
- 1,2-Ethanediol + NAD <=> NADH + H+ + Glycolaldehyde in the cytosol. 1,2-Ethanediol:Nad+ Oxidoreductase (EC 1.1.1.77), encoded by gvh:HMPREF9231_0868.